One subsystem of MGYG000316505.gff (ParkinsonLab/ChickenGIT_modeling), a genome-scale metabolic model of an organism or community that the file does not name: 3 reactions and 2 genes.

- ATP + Formate + Tetrahydrofolate => Phosphate + ADP + 10-Formyltetrahydrofolate in the cytosol. Formate:tetrahydrofolate ligase (ADP-forming) (EC 6.3.4.3), encoded by MGYG000316505_5_35295_36947.
- H2O + 5-10-Methenyltetrahydrofolate <=> H+ + 10-Formyltetrahydrofolate in the cytosol. 5,10-Methenyltetrahydrofolate 5-hydrolase(decyclizing) (EC 3.5.4.9), encoded by MGYG000316505_5_14471_15304.
- NADP + 5-10-Methylenetetrahydrofolate <=> NADPH + 5-10-Methenyltetrahydrofolate in the cytosol. 5,10-methylenetetrahydrofolate:NADP+ oxidoreductase (EC 1.5.1.5), encoded by MGYG000316505_5_14471_15304.

Subsystem: LWP-GS